Model Exported from COBRA Toolbox (emilpaulitz/PCM): MetaCyc:TCA cycle variation V (plant)
Organism: Arabidopsis thaliana
6 reactions and 11 genes.

reaction | equation | compartment | EC | gene rule | PMID
R00342: (S)-malate:NAD+ oxidoreductase | NAD+ + Malate ⇌ NADH + Oxaloacetate + H+, proton | chloroplast | 1.1.1.37 | LOC115723265 | -
R00351: acetyl-CoA:oxaloacetate C-acetyltransferase (thioester-hydrolysing) | H2O, water + [FA0705] CoA 2:0 [Acetyl coenzyme A] + Oxaloacetate → CoA + H+, proton + Citrate | chloroplast | 2.3.3.1, 2.3.3.3, 2.3.3.5, 2.3.3.16 | lcl_NC_044377.1_prot_XP_030510143.1_1032 | -
R01325: citrate hydro-lyase (cis-aconitate-forming) | Citrate ⇌ H2O, water + cis-Aconitate | chloroplast | 4.2.1.3 | LOC115699691 or lcl_NC_044373.1_prot_XP_030496961.1_2508 or lcl_NC_044379.1_prot_XP_030483075.1_2034 | -
R01082: (S)-malate hydro-lyase (fumarate-forming) | Malate ⇌ H2O, water + Fumarate | chloroplast | 4.2.1.2 | A0A178U603 | -
R00214: (S)-malate:NAD+ oxidoreductase (decarboxylating) | NAD+ + Malate → NADH + CO2, carbon dioxide + Pyruvate | chloroplast | 1.1.1.38, 1.1.1.39 | - | -
R08549: 2-oxoglutarate:NAD+ 2-oxidoreductase (CoA-succinylating); | NAD+ + CoA + alpha-Ketoglutarate, 2-Oxoglutarate → NADH + CO2, carbon dioxide + Succinyl-CoA | chloroplast | 1.2.1.105 | GRMZM2G152958_T02.CDS or GRMZM2G152958_T01.CDS or GRMZM2G145595_T02.CDS or GRMZM2G145595_T01.CDS or GRMZM2G073774_T01.CDS | -

Genes: LOC115723265, lcl_NC_044377.1_prot_XP_030510143.1_1032, LOC115699691, lcl_NC_044373.1_prot_XP_030496961.1_2508, lcl_NC_044379.1_prot_XP_030483075.1_2034, A0A178U603, GRMZM2G152958_T02.CDS, GRMZM2G152958_T01.CDS, GRMZM2G145595_T02.CDS, GRMZM2G145595_T01.CDS, GRMZM2G073774_T01.CDS